AGORA 1.03 Streptococcus anginosus 1_2_62CV, a genome-scale metabolic model of Streptococcus anginosus 1_2_62CV: subsystems with one or two reactions

Benzoate degradation
- 2-Hydroxymuconate ⇌ 4-Oxalocrotonate in the cytosol. 4-oxalocrotonate tautomerase, encoded by 742820.3.peg.501.
- 2-Carboxy-2,5-dihydro-5-oxofuran-2-acetate + H+ → 5-Oxo-4,5-dihydrofuran-2-acetate + CO2 in the cytosol. 4-carboxymuconolactone decarboxylase (EC 4.1.1.44), encoded by 742820.3.peg.1270 or 742820.3.peg.609.

Tropane, piperidine and pyridine alkaloid biosynthesis
- L-allysine → H2O + H+ + 1-piperideine-6-carboxylate in the cytosol. 2-Aminoadipate 6-semialdehyde (EC 1.2.1.31, 1.4.1.18), no gene assigned.

Pentose and glucuronate interconversions
- L-arabinitol + NADP+ ⇌ L-arabinose + H+ + NADPH in the cytosol. L-arabinitol:NADP oxidoreductase, encoded by 742820.3.peg.1106 or 742820.3.peg.368.
- L-Ribulose 5-phosphate ⇌ L-Xylulose 5-phosphate in the cytosol. L-ribulose-5-phosphate 3-epimerase, encoded by 742820.3.peg.1375.

Ascorbate and aldarate metabolism
- L-ascorbate-6-phosphate + H2O → 3-keto-L-gulonate-6-phosphate + H+ in the cytosol. L-ascorbate 6-phosphate lactonase (EC 3.1.1, 3.1.1.-), encoded by 742820.3.peg.1649.

Biotin metabolism
- Biotinyl-5-AMP + Diphosphate → ATP + Biotin + H+ in the cytosol. biotin-[acetyl-CoA-carboxylase] ligase, irreversible, encoded by 742820.3.peg.355.
- Holocarboxylase (biotin covalent bound to Lys residue of apoC) + ATP + Bicarbonate → ADP + Carboxybiotin-carboxyl-carrier protein + H+ + phosphate in the cytosol. biotin-carboxyl-carrier-protein:carbon-dioxide ligase (ADP-forming), encoded by 742820.3.peg.1138 and 742820.3.peg.1140 and 742820.3.peg.355.

Nitrogen metabolism
- Carbamate + 2 H+ ⇌ CO2 + Ammonium in the cytosol. carbamate hydro-lyase, no gene assigned.

Heme synthesis
- Coproporphyrinogen III + 2 H+ + O2 → 2 CO2 + 2 H2O + Protoporphyrinogen IX in the cytosol. Coproporphyrinogen Oxidase (O2 Required) (EC 1.3.3.3), encoded by 742820.3.peg.625.

Tetrahydrobiopterin metabolism
- 6,7-dihydrobiopterin + H+ + NADH → NAD+ + 5,6,7,8-tetrahydrobiopterin in the cytosol. 6, 7-Dihydropteridine Reductase (EC 1.5.1.34), encoded by 742820.3.peg.148.
- 6,7-dihydrobiopterin + H+ + NADPH → NADP+ + 5,6,7,8-tetrahydrobiopterin in the cytosol. NADPH:6, 7-Dihydropteridine Oxidoreductase Ec:1.5.1.34, encoded by 742820.3.peg.148.

Nucleotide sugar metabolism
- dTTP + D-Glucose 1-phosphate + H+ → dTDP-glucose(2-) + Diphosphate in the cytosol. Glucose-1-Phosphate Thymidylyltransferase (EC 2.7.7.24), encoded by 742820.3.peg.766.
- dTDP-glucose(2-) → dTDP-4-dehydro-6-deoxy-alpha-D-glucose(2-) + H2O in the cytosol. DTDPglucose 4, 6-Dehydratase (EC 4.2.1.46), encoded by 742820.3.peg.764.

Urea cycle
- L-Glutamate 5-semialdehyde → 1-Pyrroline-5-carboxylate + H2O + H+ in the cytosol. L-Glutamate 5-Semialdehyde Dehydratase (Spontaneous), no gene assigned.
- Carbamoyl phosphate + Ornithine ⇌ L-citrulline + H+ + phosphate in the cytosol. ornithine carbamoyltransferase (EC 2.1.3.3), encoded by 742820.3.peg.864.

Lipopolysaccharide biosynthesis
- glucosyl-galactosyl-glucosyl-inner core oligosaccharide lipid A + UDPglucose → glucosyl-glucosyl-galactosyl-glucosyl-inner core oligosaccharide lipid A + H+ + UDP in the cytosol. glucosyltransferase III (LPS core synthesis), encoded by 742820.3.peg.9.
- dTDP-4-dehydro-6-deoxy-L-mannose(2-) + H+ + NADPH ⇌ dTDP-L-rhamnose + NADP+ in the cytosol. dTDP-4-dehydrorhamnose reductase, reversible, encoded by 742820.3.peg.755.

tRNA Charging
- ATP + L-glutamate(1-) + tRNA (Glu) → AMP + L-Glutamyl-tRNA(Glu) + Diphosphate in the cytosol. Glutamyl-tRNA synthetase (EC 6.1.1, 6.1.1.17, 6.1.1.24), encoded by 742820.3.peg.1675.

Miscellaneous
- CO2 + H2O ⇌ H+ + Bicarbonate in the cytosol. Carboxylic Acid Dissociation, no gene assigned.

Histidine metabolism
- H2O + L-Histidinol phosphate → L-Histidinol + phosphate in the cytosol. histidinol-phosphatase (EC 3.1.3.15), encoded by 742820.3.peg.423.

Ubiquinone and other terpenoid-quinone biosynthesis
- 2-Octaprenylphenol + H+ + NADPH + O2 → 2-Octaprenyl-6-hydroxyphenol + H2O + NADP+ in the cytosol. R04987, encoded by 742820.3.peg.1791.

Glyoxylate and dicarboxylate metabolism
- 2-phosphonatoglycolate(3-) + H2O → glycolate + phosphate in the cytosol. Phosphoglycolate Phosphatase (EC 3.1.3.18), encoded by 742820.3.peg.1561.

Oxidative phosphorylation
- H2O + Diphosphate → H+ + 2 phosphate in the cytosol. Inorganic Diphosphatase (EC 3.6.1.1), encoded by 742820.3.peg.976.

Plant polysaccharide degradation
- H2O + Raffinose → D-Fructose + Melibiose in the cytosol. raffinose hydrolyzing enzyme (EC 3.2.1.26), encoded by 742820.3.peg.1199.

Lipoate metabolism
- ATP + Lipoate ⇌ lipoyl-AMP(1-) + Diphosphate in the cytosol. RE1944 (EC 2.7.7.63, 6.3.1.20), encoded by 742820.3.peg.474.

Others
- 5-Hydroxyisourate + H2O ⇌ (R)-Allantoin + CO2 in the cytosol. RE3351C, no gene assigned.
- H2O + Peptide-L-methionine + Oxidized thioredoxin ⇌ Peptide-L-methionine (R)-S-oxide + Reduced thioredoxin in the cytosol. Peptide-methionine thioredoxin-disulfide S-oxidoreductase, encoded by 742820.3.peg.1337 or 742820.3.peg.521.

ROS detoxification
- 2 H+ + 2 superoxide → Hydrogen peroxide + O2 in the cytosol. Superoxide Dismutase (EC 1.15.1.1), encoded by 742820.3.peg.881.
- Hydrogen peroxide + Reduced thioredoxin → 2 H2O + Oxidized thioredoxin in the cytosol. hydrogen peroxide reductase (thioredoxin) (EC 1.11.1.15, 1.11.1.16), encoded by 742820.3.peg.1252 or 742820.3.peg.1344.

Sulfur metabolism
- H+ + NADPH + Oxidized thioredoxin ⇌ NADP+ + Reduced thioredoxin in the cytosol. Thioredoxin reductase (EC 1.8.1.9), encoded by 742820.3.peg.1058 or 742820.3.peg.247.